One subsystem of Streptococcus_danieliae_DSM22233.comb (thh32/MiMiC2), a genome-scale metabolic model of Streptococcus danieliae: 3 reactions and 1 gene.
The model file names no subsystems; reactions are grouped by the subsystem or pathway that their identifiers have in BiGG, VMH, KEGG or MetaCyc, so a group may be only a fragment of its pathway.

1. ATP:D-glucose 6-phosphotransferase, EC 2.7.1.1, 2.7.1.2
   ATP + D-Glucose -> H+ + ADP + D-glucose-6-phosphate  (cytosol)
   Genes: NODE_93_length_2207_cov_1.277465_1062_139

2. ATP:beta-D-glucose 6-phosphotransferase, EC 2.7.1.1, 2.7.1.2
   ATP + beta-D-Glucose -> H+ + ADP + beta-D-Glucose 6-phosphate  (cytosol)
   Genes: NODE_93_length_2207_cov_1.277465_1062_139

3. ATP:alpha-D-glucose 6-phosphotransferase, EC 2.7.1.1, 2.7.1.2
   ATP + ALPHA-D-GLUCOSE -> H+ + ADP + 6-O-phosphonato-alpha-D-glucopyranose  (cytosol)
   Genes: NODE_93_length_2207_cov_1.277465_1062_139

Subsystem: GDP-glucose biosynthesis